1334_or_mb1_mdr_rdr_dp_mb2_lib_bz_fix (JorgeAEP/JorgeEspejel_MasterThesis): Phenylalanine, tyrosine and tryptophan biosynthesis
Organism: an organism or community that the file does not name
6 reactions and 3 genes.
The model file names no subsystems; reactions are grouped by the subsystem or pathway that their identifiers have in BiGG, VMH, KEGG or MetaCyc, so a group may be only a fragment of its pathway.

1. Anthranilate synthase 2 (ANS2), EC 4.1.3.27
   Chorismate + Ammonium → Anthranilate + H2O + H+ + Pyruvate  (cytosol)
   Genes: BIPGIN_01894

2. Prephenate transaminase (AROAT)
   L-Glutamate + H+ + Prephenate ⇌ L-Arogenate + 2-Oxoglutarate  (cytosol)

3. L-Arogenate hydro-lyase (AROH), EC 4.2.1.51, 4.2.1.91
   L-Arogenate → CO2 + H2O + L-Phenylalanine  (cytosol)
   Genes: BIPGIN_02261

4. Phenylalanine racemase (PHER)
   L-Phenylalanine ⇌ D-phenylalanine  (cytosol)

5. C4HP
   3-(4-Hydroxyphenyl)pyruvate + H+ ⇌ 4-Hydroxyphenylacetaldehyde + CO2  (cytosol)

6. Quinate dehydrogenase  NADP (QUIDHy)
   NADP+ + Quinate ⇌ 3-Dehydroquinate + H+ + NADPH  (cytosol)
   Genes: BIPGIN_01643